A KEGG organism pathway
Organism: Bifidobacterium adolescentis 22L (Prokaryotes > Bacteria > Actinomycetota > Bifidobacterium)
Derived from the reference map by orthology, which does not show that the pathway is active here.

[Reaction sequence 1 (genes listed for only part of it)]
Step 1: GTP => Formamidopyrimidine nucleoside triphosphate. GTP + H2O <=> Formamidopyrimidine nucleoside triphosphate (R00428, EC 3.5.4.16). Catalysed by GTP cyclohydrolase IA: BADO_0415.
Step 2: Formamidopyrimidine nucleoside triphosphate => 2,5-Diaminopyrimidine nucleoside triphosphate. Formamidopyrimidine nucleoside triphosphate + H2O <=> 2,5-Diaminopyrimidine nucleoside triphosphate + Formate (R05046, EC 3.5.4.16). Catalysed by GTP cyclohydrolase IA: BADO_0415.
Step 3: 2,5-Diaminopyrimidine nucleoside triphosphate <=> 2,5-Diamino-6-(5'-triphosphoryl-3',4'-trihydroxy-2'-oxopentyl)-amino-4-oxopyrimidine (R05048, EC 3.5.4.16). Catalysed by GTP cyclohydrolase IA: BADO_0415.
Step 4: 2,5-Diamino-6-(5'-triphosphoryl-3',4'-trihydroxy-2'-oxopentyl)-amino-4-oxopyrimidine => 7,8-Dihydroneopterin 3'-triphosphate. 7,8-Dihydroneopterin 3'-triphosphate + H2O <=> 2,5-Diamino-6-(5'-triphosphoryl-3',4'-trihydroxy-2'-oxopentyl)-amino-4-oxopyrimidine (R04639, EC 3.5.4.16). Catalysed by GTP cyclohydrolase IA: BADO_0415.
Step 5: 7,8-Dihydroneopterin 3'-triphosphate => Dihydroneopterin phosphate. Reaction R04638. No gene is listed for this step.
Step 6: Dihydroneopterin phosphate => 7,8-Dihydroneopterin. Reaction R04621. No gene is listed for this step.
* Alternative to steps 5-6: 7,8-Dihydroneopterin 3'-triphosphate => 7,8-Dihydroneopterin. 7,8-Dihydroneopterin 3'-triphosphate + 3 H2O <=> 7,8-Dihydroneopterin + 3 Orthophosphate (R04620, EC 3.1.3.1). Catalysed by alkaline phosphatase: BADO_1460.
Step 7: 7,8-Dihydroneopterin => 6-(Hydroxymethyl)-7,8-dihydropterin. 7,8-Dihydroneopterin <=> Glycolaldehyde + 6-(Hydroxymethyl)-7,8-dihydropterin (R03504, EC 4.1.2.25). Catalysed by dihydroneopterin aldolase / 2-amino-4-hydroxy-6-hydroxymethyldihydropteridine diphosphokinase: BADO_0417.
Step 8: 6-(Hydroxymethyl)-7,8-dihydropterin => 6-Hydroxymethyl-7,8-dihydropterin diphosphate. ATP + 6-(Hydroxymethyl)-7,8-dihydropterin <=> AMP + 6-Hydroxymethyl-7,8-dihydropterin diphosphate (R03503, EC 2.7.6.3). Catalysed by dihydroneopterin aldolase / 2-amino-4-hydroxy-6-hydroxymethyldihydropteridine diphosphokinase: BADO_0417.
Step 9: From the product of step 7: 6-(Hydroxymethyl)-7,8-dihydropterin => Dihydropteroate. 6-(Hydroxymethyl)-7,8-dihydropterin + 4-Aminobenzoate <=> Dihydropteroate + H2O (R03066, EC 2.5.1.15). Catalysed by dihydropteroate synthase: BADO_0416.
Step 10: From the product of step 8: 6-Hydroxymethyl-7,8-dihydropterin diphosphate => Dihydropteroate. 6-Hydroxymethyl-7,8-dihydropterin diphosphate + 4-Aminobenzoate <=> Diphosphate + Dihydropteroate (R03067, EC 2.5.1.15). Catalysed by dihydropteroate synthase: BADO_0416.
Step 11: Dihydropteroate => Dihydrofolate. ATP + Dihydropteroate + L-Glutamate <=> ADP + Orthophosphate + Dihydrofolate (R02237, EC 6.3.2.12, 6.3.2.17). Catalysed by dihydrofolate synthase / folylpolyglutamate synthase: BADO_1139.
Step 12: Dihydrofolate <=> Tetrahydrofolate. Tetrahydrofolate + NAD+ <=> Dihydrofolate + NADH + H+ (R00936, EC 1.5.1.3). Catalysed by dihydrofolate reductase: BADO_0395. Alternatively: Tetrahydrofolate + NADP+ <=> Dihydrofolate + NADPH + H+ (R00939, EC 1.5.1.3). Catalysed by dihydrofolate reductase: BADO_0395.

[Further reactions]
* Dihydrofolate <=> Folate. Dihydrofolate + NAD+ <=> Folate + NADH + H+ (R02235, EC 1.5.1.3). Catalysed by dihydrofolate reductase: BADO_0395.
* Folate => Tetrahydrofolate. Tetrahydrofolate + 2 NAD+ <=> Folate + 2 NADH + 2 H+ (R00937, EC 1.5.1.3). Catalysed by dihydrofolate reductase: BADO_0395.
* Tetrahydrofolate <=> THF-L-glutamate. ATP + Tetrahydrofolate + L-Glutamate <=> ADP + Orthophosphate + THF-L-glutamate (R00942, EC 6.3.2.17). Catalysed by dihydrofolate synthase / folylpolyglutamate synthase: BADO_1139.
* Folate => Tetrahydrofolate. Tetrahydrofolate + 2 NADP+ <=> Folate + 2 NADPH + 2 H+ (R00940, EC 1.5.1.3). Catalysed by dihydrofolate reductase: BADO_0395.
* Dihydrofolate <=> Folate. Dihydrofolate + NADP+ <=> Folate + NADPH + H+ (R02236, EC 1.5.1.3). Catalysed by dihydrofolate reductase: BADO_0395.
* 7,8-Dihydrobiopterin => Tetrahydrobiopterin. Tetrahydrobiopterin + NADP+ <=> 7,8-Dihydrobiopterin + NADPH + H+ (R11765, EC 1.5.1.3). Catalysed by dihydrofolate reductase: BADO_0395.
* Chorismate => 4-Amino-4-deoxychorismate. Chorismate + L-Glutamine <=> 4-Amino-4-deoxychorismate + L-Glutamate (R01716, EC 2.6.1.85). Catalysed by para-aminobenzoate synthetase component II: BADO_0027.
* 4-Amino-4-deoxychorismate => 4-Aminobenzoate. 4-Amino-4-deoxychorismate <=> 4-Aminobenzoate + Pyruvate (R05553, EC 4.1.3.38). Catalysed by 4-amino-4-deoxychorismate lyase: BADO_0064.
* THF-polyglutamate <=> THF-polyglutamate. ATP + THF-polyglutamate(n) + L-Glutamate <=> ADP + Orthophosphate + THF-polyglutamate(n+1) (R04241, EC 6.3.2.17). Catalysed by dihydrofolate synthase / folylpolyglutamate synthase: BADO_1139.

Name of this pathway: Folate biosynthesis - Bifidobacterium adolescentis 22L
KEGG pathway badl00790
Class: Metabolism > Metabolism of cofactors and vitamins
